One subsystem of EMBL GEMs Alistipes indistinctus YIT 12060, a genome-scale metabolic model of Alistipes indistinctus YIT 12060: 126 reactions and 29 genes.
The model file names no subsystems; reactions are grouped by the subsystem or pathway that their identifiers have in BiGG, VMH, KEGG or MetaCyc, so a group may be only a fragment of its pathway.

1. 3-oxoacyl-[acyl-carrier-protein] reductase (n-C4:0), EC 1.1.1.100
   Acetoacetyl-ACP + H+ + Nicotinamide adenine dinucleotide phosphate - reduced <=> (3R)-3-Hydroxyacyl-[acyl-carrier protein] + Nicotinamide adenine dinucleotide phosphate  (cytosol)
   Genes: WP_009134308.1 or fabG [WP_009134692_1]

2. 3-hydroxyacyl-[acyl-carrier-protein] dehydratase (n-C4:0), EC 4.2.1.58
   (3R)-3-Hydroxyacyl-[acyl-carrier protein] => But-2-enoyl-[acyl-carrier protein] + H2O  (cytosol)

3. Enoyl-[acyl-carrier-protein] reductase (NADH) (n-C4:0), EC 2.3.1.-
   But-2-enoyl-[acyl-carrier protein] + H+ + Nicotinamide adenine dinucleotide - reduced => Butyryl-ACP (n-C4:0ACP) + Nicotinamide adenine dinucleotide  (cytosol)
   Genes: NQ495_RS10195 [WP_009133150_1]

4. 3-oxoacyl-[acyl-carrier-protein] synthase (n-C6:0), EC 2.3.1.86
   Butyryl-ACP (n-C4:0ACP) + H+ + Malonyl-[acyl-carrier protein] => 3-Oxohexanoyl-[acyl-carrier protein] + Acyl carrier protein + CO2  (cytosol)
   Genes: fabF [WP_009133505_1] or NQ495_RS03245 [WP_009134395_1]

5. 3-oxoacyl-[acyl-carrier-protein] reductase (n-C6:0), EC 2.3.1.86
   3-Oxohexanoyl-[acyl-carrier protein] + H+ + Nicotinamide adenine dinucleotide phosphate - reduced <=> (R)-3-Hydroxyhexanoyl-[acyl-carrier protein] + Nicotinamide adenine dinucleotide phosphate  (cytosol)
   Genes: WP_009134308.1 or fabG [WP_009134692_1]

6. 3-hydroxyacyl-[acyl-carrier-protein] dehydratase (n-C6:0), EC 4.2.1.59
   (R)-3-Hydroxyhexanoyl-[acyl-carrier protein] => H2O + Trans-Hex-2-enoyl-[acyl-carrier protein]  (cytosol)

7. Enoyl-[acyl-carrier-protein] reductase (NADH) (n-C6:0), EC 2.3.1.-
   H+ + Nicotinamide adenine dinucleotide - reduced + Trans-Hex-2-enoyl-[acyl-carrier protein] => Hexanoyl-ACP (n-C6:0ACP) + Nicotinamide adenine dinucleotide  (cytosol)
   Genes: NQ495_RS10195 [WP_009133150_1]

8. 3-oxoacyl-[acyl-carrier-protein] synthase (n-C8:0), EC 2.3.1.86
   H+ + Hexanoyl-ACP (n-C6:0ACP) + Malonyl-[acyl-carrier protein] => 3-Oxooctanoyl-[acyl-carrier protein] + Acyl carrier protein + CO2  (cytosol)
   Genes: fabF [WP_009133505_1] or NQ495_RS03245 [WP_009134395_1]

9. 3-oxoacyl-[acyl-carrier-protein] reductase (n-C8:0), EC 2.3.1.86
   3-Oxooctanoyl-[acyl-carrier protein] + H+ + Nicotinamide adenine dinucleotide phosphate - reduced <=> (R)-3-Hydroxyoctanoyl-[acyl-carrier protein] + Nicotinamide adenine dinucleotide phosphate  (cytosol)
   Genes: WP_009134308.1 or fabG [WP_009134692_1]

10. 3-hydroxyacyl-[acyl-carrier-protein] dehydratase (n-C8:0), EC 4.2.1.59
   (R)-3-Hydroxyoctanoyl-[acyl-carrier protein] => H2O + Trans-Oct-2-enoyl-[acyl-carrier protein]  (cytosol)

11. Enoyl-[acyl-carrier-protein] reductase (NADH) (n-C8:0), EC 2.3.1.-
   H+ + Nicotinamide adenine dinucleotide - reduced + Trans-Oct-2-enoyl-[acyl-carrier protein] => Nicotinamide adenine dinucleotide + Octanoyl-ACP (n-C8:0ACP)  (cytosol)
   Genes: NQ495_RS10195 [WP_009133150_1]

12. 3-oxoacyl-[acyl-carrier-protein] synthase (n-C10:0), EC 2.3.1.86
   H+ + Malonyl-[acyl-carrier protein] + Octanoyl-ACP (n-C8:0ACP) => 3-Oxodecanoyl-[acyl-carrier protein] + Acyl carrier protein + CO2  (cytosol)
   Genes: fabF [WP_009133505_1] or NQ495_RS03245 [WP_009134395_1]

13. 3-oxoacyl-[acyl-carrier-protein] reductase (n-C10:0), EC 2.3.1.86
   3-Oxodecanoyl-[acyl-carrier protein] + H+ + Nicotinamide adenine dinucleotide phosphate - reduced <=> (R)-3-Hydroxydecanoyl-[acyl-carrier protein] + Nicotinamide adenine dinucleotide phosphate  (cytosol)
   Genes: WP_009134308.1 or fabG [WP_009134692_1]

14. 3-hydroxyacyl-[acyl-carrier-protein] dehydratase (n-C10:0), EC 4.2.1.59
   (R)-3-Hydroxydecanoyl-[acyl-carrier protein] => H2O + Trans-Dec-2-enoyl-[acyl-carrier protein]  (cytosol)

15. Enoyl-[acyl-carrier-protein] reductase (NADH) (n-C10:0), EC 2.3.1.-
   H+ + Nicotinamide adenine dinucleotide - reduced + Trans-Dec-2-enoyl-[acyl-carrier protein] => Decanoyl-ACP (n-C10:0ACP) + Nicotinamide adenine dinucleotide  (cytosol)
   Genes: NQ495_RS10195 [WP_009133150_1]

16. 3-oxoacyl-[acyl-carrier-protein] synthase (n-C12:0), EC 2.3.1.86
   Decanoyl-ACP (n-C10:0ACP) + H+ + Malonyl-[acyl-carrier protein] => 3-Oxododecanoyl-[acyl-carrier protein] + Acyl carrier protein + CO2  (cytosol)
   Genes: fabF [WP_009133505_1] or NQ495_RS03245 [WP_009134395_1]

17. 3-oxoacyl-[acyl-carrier-protein] reductase (n-C12:0), EC 2.3.1.86
   3-Oxododecanoyl-[acyl-carrier protein] + H+ + Nicotinamide adenine dinucleotide phosphate - reduced <=> (R)-3-Hydroxydodecanoyl-[acyl-carrier protein] + Nicotinamide adenine dinucleotide phosphate  (cytosol)
   Genes: WP_009134308.1 or fabG [WP_009134692_1]

18. 3-hydroxyacyl-[acyl-carrier-protein] dehydratase (n-C12:0), EC 4.2.1.59
   (R)-3-Hydroxydodecanoyl-[acyl-carrier protein] => H2O + Trans-Dodec-2-enoyl-[acyl-carrier protein]  (cytosol)

19. Enoyl-[acyl-carrier-protein] reductase (NADH) (n-C12:0), EC 2.3.1.-
   H+ + Nicotinamide adenine dinucleotide - reduced + Trans-Dodec-2-enoyl-[acyl-carrier protein] => Dodecanoyl-ACP (n-C12:0ACP) + Nicotinamide adenine dinucleotide  (cytosol)
   Genes: NQ495_RS10195 [WP_009133150_1]

20. 3-oxoacyl-[acyl-carrier-protein] synthase (n-C14:0), EC 2.3.1.86
   Dodecanoyl-ACP (n-C12:0ACP) + H+ + Malonyl-[acyl-carrier protein] => 3-Oxotetradecanoyl-[acyl-carrier protein] + Acyl carrier protein + CO2  (cytosol)
   Genes: fabF [WP_009133505_1] or NQ495_RS03245 [WP_009134395_1]

21. 3-oxoacyl-[acyl-carrier-protein] reductase (n-C14:0), EC 2.3.1.86
   3-Oxotetradecanoyl-[acyl-carrier protein] + H+ + Nicotinamide adenine dinucleotide phosphate - reduced <=> (R)-3-Hydroxytetradecanoyl-[acyl-carrier protein] + Nicotinamide adenine dinucleotide phosphate  (cytosol)
   Genes: WP_009134308.1 or fabG [WP_009134692_1]

22. 3-hydroxyacyl-[acyl-carrier-protein] dehydratase (n-C14:0), EC 4.2.1.59
   (R)-3-Hydroxytetradecanoyl-[acyl-carrier protein] => H2O + Trans-Tetradec-2-enoyl-[acyl-carrier protein]  (cytosol)

23. Enoyl-[acyl-carrier-protein] reductase (NADH) (n-C14:0), EC 2.3.1.-
   H+ + Nicotinamide adenine dinucleotide - reduced + Trans-Tetradec-2-enoyl-[acyl-carrier protein] => Myristoyl-ACP (n-C14:0ACP) + Nicotinamide adenine dinucleotide  (cytosol)
   Genes: NQ495_RS10195 [WP_009133150_1]

24. 3-oxoacyl-[acyl-carrier-protein] synthase (n-C16:0), EC 2.3.1.86
   H+ + Malonyl-[acyl-carrier protein] + Myristoyl-ACP (n-C14:0ACP) => 3-Oxohexadecanoyl-[acyl-carrier protein] + Acyl carrier protein + CO2  (cytosol)
   Genes: fabF [WP_009133505_1] or NQ495_RS03245 [WP_009134395_1]

25. 3-oxoacyl-[acyl-carrier-protein] reductase (n-C16:0), EC 2.3.1.86
   3-Oxohexadecanoyl-[acyl-carrier protein] + H+ + Nicotinamide adenine dinucleotide phosphate - reduced <=> R-3-hydroxypalmitoyl-[acyl-carrier protein] + Nicotinamide adenine dinucleotide phosphate  (cytosol)
   Genes: WP_009134308.1 or fabG [WP_009134692_1]

26. 3-hydroxyacyl-[acyl-carrier-protein] dehydratase (n-C16:0), EC 4.2.1.59
   R-3-hydroxypalmitoyl-[acyl-carrier protein] => H2O + Trans-Hexadec-2-enoyl-[acyl-carrier protein]  (cytosol)

27. Enoyl-[acyl-carrier-protein] reductase (NADH) (n-C16:0), EC 1.3.1.9
   H+ + Nicotinamide adenine dinucleotide - reduced + Trans-Hexadec-2-enoyl-[acyl-carrier protein] => Nicotinamide adenine dinucleotide + Palmitoyl-ACP (n-C16:0ACP)  (cytosol)
   Genes: NQ495_RS10195 [WP_009133150_1]

28. 3-oxoacyl-[acyl-carrier-protein] synthase (n-C18:0), EC 2.3.1.41
   H+ + Malonyl-[acyl-carrier protein] + Palmitoyl-ACP (n-C16:0ACP) => 3-Oxooctadecanoyl-[acyl-carrier protein] + Acyl carrier protein + CO2  (cytosol)
   Genes: fabF [WP_009133505_1] or NQ495_RS03245 [WP_009134395_1]

29. 3-oxoacyl-[acyl-carrier-protein] reductase (n-C18:0), EC 1.1.1.100
   3-Oxooctadecanoyl-[acyl-carrier protein] + H+ + Nicotinamide adenine dinucleotide phosphate - reduced <=> (R)-3-Hydroxyoctadecanoyl-[acyl-carrier protein] + Nicotinamide adenine dinucleotide phosphate  (cytosol)
   Genes: WP_009134308.1 or fabG [WP_009134692_1]

30. 3-hydroxyacyl-[acyl-carrier-protein] dehydratase (n-C18:0), EC 4.2.1.61
   (R)-3-Hydroxyoctadecanoyl-[acyl-carrier protein] => H2O + Trans-octadec-2-enoyl-[acyl-carrier protein]  (cytosol)

31. Enoyl-[acyl-carrier-protein] reductase (NADH) (n-C18:0), EC 1.3.1.9
   H+ + Nicotinamide adenine dinucleotide - reduced + Trans-octadec-2-enoyl-[acyl-carrier protein] => Nicotinamide adenine dinucleotide + Octadecanoyl-ACP (n-C18:0ACP)  (cytosol)
   Genes: NQ495_RS10195 [WP_009133150_1]

32. Enoyl-[acyl-carrier-protein] reductase (NADPH) (n-C18:0), EC 1.3.1.10
   H+ + Nicotinamide adenine dinucleotide phosphate - reduced + Trans-octadec-2-enoyl-[acyl-carrier protein] => Nicotinamide adenine dinucleotide phosphate + Octadecanoyl-ACP (n-C18:0ACP)  (cytosol)
   Genes: NQ495_RS10195 [WP_009133150_1]

33. Acyl-[acyl-carrier-protein] synthetase (n-C14:0), EC 6.2.1.20
   Acyl carrier protein + ATP + Tetradecanoate (n-C14:0) => AMP + Myristoyl-ACP (n-C14:0ACP) + Diphosphate  (cytosol)
   Genes: NQ495_RS07395 [WP_009133585_1] or NQ495_RS05595 [WP_040294200_1]

34. Fatty-acyl-ACP hydrolase, EC 3.1.2.14
   H2O + Myristoyl-ACP (n-C14:0ACP) => Acyl carrier protein + H+ + Tetradecanoate (n-C14:0)  (cytosol)
   Genes: NQ495_RS01965 [WP_009134657_1]

35. Acyl-[acyl-carrier-protein] synthetase  (n-C14:1), EC 6.2.1.20
   Acyl carrier protein + ATP + Tetradecenoate (n-C14:1) => AMP + Diphosphate + Cis-tetradec-7-enoyl-[acyl-carrier protein] (n-C14:1)  (cytosol)
   Genes: NQ495_RS07395 [WP_009133585_1] or NQ495_RS05595 [WP_040294200_1]

36. 3-oxoacyl-[acyl-carrier-protein] synthase (n-C16:1), EC 2.3.1.41
   H+ + Malonyl-[acyl-carrier protein] + Cis-tetradec-7-enoyl-[acyl-carrier protein] (n-C14:1) => 3-oxo-cis-palm-9-eoyl-[acyl-carrier protein] + Acyl carrier protein + CO2  (cytosol)
   Genes: fabF [WP_009133505_1] or NQ495_RS03245 [WP_009134395_1]

37. 3-oxoacyl-[acyl-carrier-protein] reductase (n-C16:1), EC 1.1.1.100
   3-oxo-cis-palm-9-eoyl-[acyl-carrier protein] + H+ + Nicotinamide adenine dinucleotide phosphate - reduced => (R)-3-hydroxy-cis-palm-9-eoyl-[acyl-carrier protein] + Nicotinamide adenine dinucleotide phosphate  (cytosol)
   Genes: WP_009134308.1 or fabG [WP_009134692_1]

38. 3-hydroxyacyl-[acyl-carrier-protein] dehydratase (n-C16:1), EC 4.2.1.61
   (R)-3-hydroxy-cis-palm-9-eoyl-[acyl-carrier protein] => H2O + Trans-3-cis-9-palmitoleoyl-[acyl-carrier protein]  (cytosol)

39. Enoyl-[acyl-carrier-protein] reductase (NADH) (n-C16:1), EC 1.3.1.9
   H+ + Nicotinamide adenine dinucleotide - reduced + Trans-3-cis-9-palmitoleoyl-[acyl-carrier protein] => Cis-hexadec-9-enoyl-[acyl-carrier protein] (n-C16:1) + Nicotinamide adenine dinucleotide  (cytosol)
   Genes: NQ495_RS10195 [WP_009133150_1]

40. 3-oxoacyl-[acyl-carrier-protein] synthase (n-C18:1), EC 2.3.1.179
   H+ + Cis-hexadec-9-enoyl-[acyl-carrier protein] (n-C16:1) + Malonyl-[acyl-carrier protein] => 3-oxo-cis-vacc-11-enoyl-[acyl-carrier protein] + Acyl carrier protein + CO2  (cytosol)
   Genes: fabF [WP_009133505_1] or NQ495_RS03245 [WP_009134395_1]

41. 3-oxoacyl-[acyl-carrier-protein] reductase (n-C18:1), EC 1.1.1.100
   3-oxo-cis-vacc-11-enoyl-[acyl-carrier protein] + H+ + Nicotinamide adenine dinucleotide phosphate - reduced => (R)-3-hydroxy-cis-vacc-11-enoyl-[acyl-carrier protein] + Nicotinamide adenine dinucleotide phosphate  (cytosol)
   Genes: WP_009134308.1 or fabG [WP_009134692_1]

42. 3-hydroxyacyl-[acyl-carrier-protein] dehydratase (n-C18:1), EC 4.2.1.61
   (R)-3-hydroxy-cis-vacc-11-enoyl-[acyl-carrier protein] => H2O + Trans-3-cis-11-vacceoyl-[acyl-carrier protein]  (cytosol)

43. Enoyl-[acyl-carrier-protein] reductase (NADH) (n-C18:1), EC 1.3.1.9
   H+ + Nicotinamide adenine dinucleotide - reduced + Trans-3-cis-11-vacceoyl-[acyl-carrier protein] => Nicotinamide adenine dinucleotide + Cis-octadec-11-enoyl-[acyl-carrier protein] (n-C18:1)  (cytosol)
   Genes: NQ495_RS10195 [WP_009133150_1]

44. Enoyl-[acyl-carrier-protein] reductase (NADPH) (n-C18:1), EC 1.3.1.10
   H+ + Nicotinamide adenine dinucleotide phosphate - reduced + Trans-3-cis-11-vacceoyl-[acyl-carrier protein] => Nicotinamide adenine dinucleotide phosphate + Cis-octadec-11-enoyl-[acyl-carrier protein] (n-C18:1)  (cytosol)
   Genes: NQ495_RS10195 [WP_009133150_1]

45. Acyl-[acyl-carrier-protein] synthetase  (n-C16:0), EC 6.2.1.20
   Acyl carrier protein + ATP + Hexadecanoate (n-C16:0) => AMP + Palmitoyl-ACP (n-C16:0ACP) + Diphosphate  (cytosol)
   Genes: NQ495_RS07395 [WP_009133585_1] or NQ495_RS05595 [WP_040294200_1]

46. Fatty-acyl-ACP hydrolase, EC 3.1.2.14
   H2O + Palmitoyl-ACP (n-C16:0ACP) => Acyl carrier protein + H+ + Hexadecanoate (n-C16:0)  (cytosol)
   Genes: NQ495_RS01965 [WP_009134657_1]

47. Acyl-[acyl-carrier-protein] synthetase  (n-C16:1)
   Acyl carrier protein + ATP + Hexadecenoate (n-C16:1) => AMP + Cis-hexadec-9-enoyl-[acyl-carrier protein] (n-C16:1) + Diphosphate  (cytosol)
   Genes: NQ495_RS07395 [WP_009133585_1] or NQ495_RS05595 [WP_040294200_1]

48. Fatty-acyl-ACP hydrolase, EC 3.1.2.14
   H2O + Cis-hexadec-9-enoyl-[acyl-carrier protein] (n-C16:1) => Acyl carrier protein + H+ + Hexadecenoate (n-C16:1)  (cytosol)
   Genes: NQ495_RS01965 [WP_009134657_1]

49. Acyl-[acyl-carrier-protein] synthetase  (n-C18:1)
   Acyl carrier protein + ATP + Octadecenoate (n-C18:1) => AMP + Cis-octadec-11-enoyl-[acyl-carrier protein] (n-C18:1) + Diphosphate  (cytosol)
   Genes: NQ495_RS07395 [WP_009133585_1] or NQ495_RS05595 [WP_040294200_1]

50. Acyl-[acyl-carrier-protein] synthetase  (n-C18:0), EC 6.2.1.20
   Acyl carrier protein + ATP + Octadecanoate (n-C18:0) => AMP + Octadecanoyl-ACP (n-C18:0ACP) + Diphosphate  (cytosol)
   Genes: NQ495_RS07395 [WP_009133585_1] or NQ495_RS05595 [WP_040294200_1]

51. Acyl-[acyl-carrier-protein] synthetase  (n-C12:0), EC 6.2.1.
   Acyl carrier protein + ATP + Dodecanoate (n-C12:0) => AMP + Dodecanoyl-ACP (n-C12:0ACP) + Diphosphate  (cytosol)
   Genes: NQ495_RS07395 [WP_009133585_1] or NQ495_RS05595 [WP_040294200_1]

52. Fatty-acyl-ACP hydrolase, EC 3.1.2.21
   Dodecanoyl-ACP (n-C12:0ACP) + H2O => Acyl carrier protein + Dodecanoate (n-C12:0) + H+  (cytosol)
   Genes: NQ495_RS01965 [WP_009134657_1]

53. Acyl-[acyl-carrier-protein] synthetase  (n-C10:0), EC 6.2.1.20
   Acyl carrier protein + ATP + Decanoate (n-C10:0) => AMP + Decanoyl-ACP (n-C10:0ACP) + Diphosphate  (cytosol)
   Genes: NQ495_RS07395 [WP_009133585_1] or NQ495_RS05595 [WP_040294200_1]

54. Fatty-acyl-ACP hydrolase, EC 3.1.2.21
   Decanoyl-ACP (n-C10:0ACP) + H2O => Acyl carrier protein + Decanoate (n-C10:0) + H+  (cytosol)
   Genes: NQ495_RS01965 [WP_009134657_1]

55. Acyl-[acyl-carrier-protein] synthetase  (n-C8:0), EC 6.2.1.
   Acyl carrier protein + ATP + Octanoate (n-C8:0) => AMP + Octanoyl-ACP (n-C8:0ACP) + Diphosphate  (cytosol)
   Genes: NQ495_RS07395 [WP_009133585_1] or NQ495_RS05595 [WP_040294200_1]

56. Fatty-acyl-ACP hydrolase, EC 3.1.2.21
   H2O + Octanoyl-ACP (n-C8:0ACP) => Acyl carrier protein + H+ + Octanoate (n-C8:0)  (cytosol)
   Genes: NQ495_RS01965 [WP_009134657_1]

57. Enoyl-[acyl-carrier-protein] reductase (NADPH) (n-C16:1), EC 1.3.1.10
   H+ + Nicotinamide adenine dinucleotide phosphate - reduced + Trans-3-cis-9-palmitoleoyl-[acyl-carrier protein] => Cis-hexadec-9-enoyl-[acyl-carrier protein] (n-C16:1) + Nicotinamide adenine dinucleotide phosphate  (cytosol)
   Genes: NQ495_RS10195 [WP_009133150_1]

58. Fatty-acyl-ACP hydrolase, EC 3.1.2.14
   H2O + Cis-tetradec-7-enoyl-[acyl-carrier protein] (n-C14:1) => Acyl carrier protein + H+ + Tetradecenoate (n-C14:1)  (cytosol)
   Genes: NQ495_RS01965 [WP_009134657_1]

59. Enoyl-[acyl-carrier-protein] reductase (NADPH) (n-C16:0), EC 1.3.1.10
   H+ + Nicotinamide adenine dinucleotide phosphate - reduced + Trans-Hexadec-2-enoyl-[acyl-carrier protein] => Nicotinamide adenine dinucleotide phosphate + Palmitoyl-ACP (n-C16:0ACP)  (cytosol)
   Genes: NQ495_RS10195 [WP_009133150_1]

60. Enoyl-[acyl-carrier-protein] reductase (NADPH) (n-C14:0), EC 2.3.1.86
   H+ + Nicotinamide adenine dinucleotide phosphate - reduced + Trans-Tetradec-2-enoyl-[acyl-carrier protein] => Myristoyl-ACP (n-C14:0ACP) + Nicotinamide adenine dinucleotide phosphate  (cytosol)
   Genes: NQ495_RS10195 [WP_009133150_1]

61. Enoyl-[acyl-carrier-protein] reductase (NADPH) (n-C12:0), EC 2.3.1.86
   H+ + Nicotinamide adenine dinucleotide phosphate - reduced + Trans-Dodec-2-enoyl-[acyl-carrier protein] => Dodecanoyl-ACP (n-C12:0ACP) + Nicotinamide adenine dinucleotide phosphate  (cytosol)
   Genes: NQ495_RS10195 [WP_009133150_1]

62. Enoyl-[acyl-carrier-protein] reductase (NADPH) (n-C10:0), EC 2.3.1.86
   H+ + Nicotinamide adenine dinucleotide phosphate - reduced + Trans-Dec-2-enoyl-[acyl-carrier protein] => Decanoyl-ACP (n-C10:0ACP) + Nicotinamide adenine dinucleotide phosphate  (cytosol)
   Genes: NQ495_RS10195 [WP_009133150_1]

63. Trans-2-decenoyl-ACP isomerase
   Trans-Dec-2-enoyl-[acyl-carrier protein] <=> Cis-dec-3-enoyl-[acyl-carrier protein] (n-C10:1)  (cytosol)

64. 3-oxoacyl-[acyl-carrier-protein] synthase (n-C12:1), EC 2.3.1.41
   Cis-dec-3-enoyl-[acyl-carrier protein] (n-C10:1) + H+ + Malonyl-[acyl-carrier protein] => 3-oxo-cis-dodec-5-enoyl-[acyl-carrier protein] + Acyl carrier protein + CO2  (cytosol)
   Genes: fabF [WP_009133505_1] or NQ495_RS03245 [WP_009134395_1]

65. 3-oxoacyl-[acyl-carrier-protein] reductase (n-C12:1), EC 1.1.1.100
   3-oxo-cis-dodec-5-enoyl-[acyl-carrier protein] + H+ + Nicotinamide adenine dinucleotide phosphate - reduced => (R)-3-hydroxy-cis-dodec-5-enoyl-[acyl-carrier protein] + Nicotinamide adenine dinucleotide phosphate  (cytosol)
   Genes: WP_009134308.1 or fabG [WP_009134692_1]

66. 3-hydroxyacyl-[acyl-carrier-protein] dehydratase (n-C12:1), EC 4.2.1.61
   (R)-3-hydroxy-cis-dodec-5-enoyl-[acyl-carrier protein] => H2O + Trans-3-cis-5-dodecenoyl-[acyl-carrier protein]  (cytosol)

67. Enoyl-[acyl-carrier-protein] reductase (NADH) (n-C12:1), EC 1.3.1.9
   H+ + Nicotinamide adenine dinucleotide - reduced + Trans-3-cis-5-dodecenoyl-[acyl-carrier protein] => Cis-dodec-5-enoyl-[acyl-carrier protein] (n-C12:1) + Nicotinamide adenine dinucleotide  (cytosol)
   Genes: NQ495_RS10195 [WP_009133150_1]

68. 3-oxoacyl-[acyl-carrier-protein] synthase (n-C14:1), EC 2.3.1.41
   Cis-dodec-5-enoyl-[acyl-carrier protein] (n-C12:1) + H+ + Malonyl-[acyl-carrier protein] => 3-oxo-cis-myristol-7-eoyl-[acyl-carrier protein] + Acyl carrier protein + CO2  (cytosol)
   Genes: fabF [WP_009133505_1] or NQ495_RS03245 [WP_009134395_1]

69. 3-oxoacyl-[acyl-carrier-protein] reductase (n-C14:1), EC 1.1.1.100
   3-oxo-cis-myristol-7-eoyl-[acyl-carrier protein] + H+ + Nicotinamide adenine dinucleotide phosphate - reduced => (R)-3-hydroxy-cis-myristol-7-eoyl-[acyl-carrier protein] + Nicotinamide adenine dinucleotide phosphate  (cytosol)
   Genes: WP_009134308.1 or fabG [WP_009134692_1]

70. 3-hydroxyacyl-[acyl-carrier-protein] dehydratase (n-C14:1), EC 4.2.1.61
   (R)-3-hydroxy-cis-myristol-7-eoyl-[acyl-carrier protein] => H2O + Trans-3-cis-7-myristoleoyl-[acyl-carrier protein]  (cytosol)

71. Enoyl-[acyl-carrier-protein] reductase (NADH) (n-C14:1), EC 1.3.1.9
   H+ + Nicotinamide adenine dinucleotide - reduced + Trans-3-cis-7-myristoleoyl-[acyl-carrier protein] => Nicotinamide adenine dinucleotide + Cis-tetradec-7-enoyl-[acyl-carrier protein] (n-C14:1)  (cytosol)
   Genes: NQ495_RS10195 [WP_009133150_1]

72. Enoyl-[acyl-carrier-protein] reductase (NADPH) (n-C14:1), EC 1.3.1.10
   H+ + Nicotinamide adenine dinucleotide phosphate - reduced + Trans-3-cis-7-myristoleoyl-[acyl-carrier protein] => Nicotinamide adenine dinucleotide phosphate + Cis-tetradec-7-enoyl-[acyl-carrier protein] (n-C14:1)  (cytosol)
   Genes: NQ495_RS10195 [WP_009133150_1]

73. Enoyl-[acyl-carrier-protein] reductase (NADPH) (n-C12:1), EC 1.3.1.10
   H+ + Nicotinamide adenine dinucleotide phosphate - reduced + Trans-3-cis-5-dodecenoyl-[acyl-carrier protein] => Cis-dodec-5-enoyl-[acyl-carrier protein] (n-C12:1) + Nicotinamide adenine dinucleotide phosphate  (cytosol)
   Genes: NQ495_RS10195 [WP_009133150_1]

74. Enoyl-[acyl-carrier-protein] reductase (NADPH) (n-C8:0), EC 2.3.1.86
   H+ + Nicotinamide adenine dinucleotide phosphate - reduced + Trans-Oct-2-enoyl-[acyl-carrier protein] => Nicotinamide adenine dinucleotide phosphate + Octanoyl-ACP (n-C8:0ACP)  (cytosol)
   Genes: NQ495_RS10195 [WP_009133150_1]

75. Enoyl-[acyl-carrier-protein] reductase (NADPH) (n-C6:0), EC 2.3.1.86
   H+ + Nicotinamide adenine dinucleotide phosphate - reduced + Trans-Hex-2-enoyl-[acyl-carrier protein] => Hexanoyl-ACP (n-C6:0ACP) + Nicotinamide adenine dinucleotide phosphate  (cytosol)
   Genes: NQ495_RS10195 [WP_009133150_1]

76. Enoyl-[acyl-carrier-protein] reductase (NADPH) (n-C4:0), EC 2.3.1.86
   But-2-enoyl-[acyl-carrier protein] + H+ + Nicotinamide adenine dinucleotide phosphate - reduced => Butyryl-ACP (n-C4:0ACP) + Nicotinamide adenine dinucleotide phosphate  (cytosol)
   Genes: NQ495_RS10195 [WP_009133150_1]

77. D-alanine-D-alanine ligase (reversible), EC 6.3.2.4
   2 D-Alanine + ATP <=> ADP + D-Alanyl-D-alanine + H+ + Phosphate  (cytosol)
   Genes: NQ495_RS00460 [WP_009134963_1]

78. UDP-N-acetylmuramoyl-L-alanyl-D-glutamyl-meso-2,6-diaminopimeloyl-D-alanyl-D-alanine synthetase, EC 6.3.2.10
   D-Alanyl-D-alanine + ATP + UDP-N-acetylmuramoyl-L-alanyl-D-gamma-glutamyl-meso-2,6-diaminopimelate => ADP + H+ + Phosphate + UDP-N-acetylmuramoyl-L-alanyl-D-glutamyl-meso-2,6-diaminopimeloyl-D-alanyl-D-alanine  (cytosol)
   Genes: NQ495_RS10875 [WP_009133288_1]

79. Phospho-N-acetylmuramoyl-pentapeptide-transferase (meso-2,6-diaminopimelate), EC 2.7.8.13
   Undecaprenyl phosphate + UDP-N-acetylmuramoyl-L-alanyl-D-glutamyl-meso-2,6-diaminopimeloyl-D-alanyl-D-alanine => Undecaprenyl-diphospho-N-acetylmuramoyl-L-alanyl-D-glutamyl-meso-2,6-diaminopimeloyl-D-alanyl-D-alanine + UMP  (cytosol)
   Genes: mraY [WP_009133139_1]

80. UDP-N-acetylglucosamine-N-acetylmuramyl-(pentapeptide)pyrophosphoryl-undecaprenol N-acetylglucosamine transferase, EC 2.4.1.227
   UDP-N-acetyl-D-glucosamine + Undecaprenyl-diphospho-N-acetylmuramoyl-L-alanyl-D-glutamyl-meso-2,6-diaminopimeloyl-D-alanyl-D-alanine => H+ + Undecaprenyl-diphospho-N-acetylmuramoyl-(N-acetylglucosamine)-L-ala-D-glu-meso-2,6-diaminopimeloyl-D-ala-D-ala + UDP  (cytosol)
   Genes: murG [WP_009133143_1]

81. Fatty-acid-CoA ligase (decanoate transport via vectoral Co-A coupling)
   ATP [cytosol] + Coenzyme A [cytosol] + Decanoate (n-C10:0) [periplasm] + H+ [periplasm] => AMP [cytosol] + Decanoyl-CoA (n-C10:0CoA) [cytosol] + H+ [cytosol] + Diphosphate [cytosol]
   Genes: NQ495_RS02525 [WP_009134542_1] or NQ495_RS05595 [WP_040294200_1]

82. Fatty-acid-CoA thioesterase (decanoate), EC 3.1.2.2
   Decanoyl-CoA (n-C10:0CoA) + H2O => Coenzyme A + Decanoate (n-C10:0) + H+  (cytosol)

83. Fatty-acid-CoA ligase (dodecanoate transport via vectoral Co-A coupling)
   ATP [cytosol] + Coenzyme A [cytosol] + Dodecanoate (n-C12:0) [periplasm] + H+ [periplasm] => AMP [cytosol] + Dodecanoyl-CoA (n-C12:0CoA) [cytosol] + H+ [cytosol] + Diphosphate [cytosol]
   Genes: NQ495_RS02525 [WP_009134542_1] or NQ495_RS05595 [WP_040294200_1]

84. Fatty-acid-CoA thioesterase (dodecanoate), EC 3.1.2.2
   Dodecanoyl-CoA (n-C12:0CoA) + H2O => Coenzyme A + Dodecanoate (n-C12:0) + H+  (cytosol)

85. Fatty-acid-CoA ligase (tetradecanoate transport via vectoral Co-A coupling)
   ATP [cytosol] + Coenzyme A [cytosol] + H+ [periplasm] + Tetradecanoate (n-C14:0) [periplasm] => AMP [cytosol] + H+ [cytosol] + Diphosphate [cytosol] + Tetradecanoyl-CoA (n-C14:0CoA) [cytosol]
   Genes: NQ495_RS02525 [WP_009134542_1] or NQ495_RS05595 [WP_040294200_1]

86. Fatty-acid-CoA thioesterase (tetradecanoate), EC 3.1.2.2
   H2O + Tetradecanoyl-CoA (n-C14:0CoA) => Coenzyme A + H+ + Tetradecanoate (n-C14:0)  (cytosol)

87. Fatty-acid-CoA ligase (tetradecenoate transport via vectoral Co-A coupling)
   ATP [cytosol] + Coenzyme A [cytosol] + H+ [periplasm] + Tetradecenoate (n-C14:1) [periplasm] => AMP [cytosol] + H+ [cytosol] + Diphosphate [cytosol] + Tetradecenoyl-CoA (n-C14:1CoA) [cytosol]
   Genes: NQ495_RS02525 [WP_009134542_1] or NQ495_RS05595 [WP_040294200_1]

88. Fatty-acid-CoA thioesterase (tetradecenoate)
   H2O + Tetradecenoyl-CoA (n-C14:1CoA) => Coenzyme A + H+ + Tetradecenoate (n-C14:1)  (cytosol)

89. Fatty-acid-CoA ligase (hexadecanoate transport via vectoral Co-A coupling)
   ATP [cytosol] + Coenzyme A [cytosol] + H+ [periplasm] + Hexadecanoate (n-C16:0) [periplasm] => AMP [cytosol] + H+ [cytosol] + Palmitoyl-CoA (n-C16:0CoA) [cytosol] + Diphosphate [cytosol]
   Genes: NQ495_RS02525 [WP_009134542_1] or NQ495_RS05595 [WP_040294200_1]

90. Fatty-acid-CoA thioesterase (hexadecanoate), EC 3.1.2.22
   H2O + Palmitoyl-CoA (n-C16:0CoA) => Coenzyme A + H+ + Hexadecanoate (n-C16:0)  (cytosol)

91. Fatty-acid-CoA ligase (hexadecenoate transport via vectoral Co-A coupling)
   ATP [cytosol] + Coenzyme A [cytosol] + H+ [periplasm] + Hexadecenoate (n-C16:1) [periplasm] => AMP [cytosol] + H+ [cytosol] + Hexadecenoyl-CoA (n-C16:1CoA) [cytosol] + Diphosphate [cytosol]
   Genes: NQ495_RS02525 [WP_009134542_1] or NQ495_RS05595 [WP_040294200_1]

92. Fatty-acid-CoA thioesterase (hexadecenoate)
   H2O + Hexadecenoyl-CoA (n-C16:1CoA) => Coenzyme A + H+ + Hexadecenoate (n-C16:1)  (cytosol)

93. Fatty-acid-CoA ligase (octadecanoate transport via vectoral Co-A coupling)
   ATP [cytosol] + Coenzyme A [cytosol] + H+ [periplasm] + Octadecanoate (n-C18:0) [periplasm] => AMP [cytosol] + H+ [cytosol] + Diphosphate [cytosol] + Stearoyl-CoA (n-C18:0CoA) [cytosol]
   Genes: NQ495_RS02525 [WP_009134542_1] or NQ495_RS05595 [WP_040294200_1]

94. Fatty-acid-CoA thioesterase (octadecanoate), EC 3.1.2.2
   H2O + Stearoyl-CoA (n-C18:0CoA) => Coenzyme A + H+ + Octadecanoate (n-C18:0)  (cytosol)

95. Fatty-acid-CoA ligase (octadecenoate transport via vectoral Co-A coupling)
   ATP [cytosol] + Coenzyme A [cytosol] + H+ [periplasm] + Octadecenoate (n-C18:1) [periplasm] => AMP [cytosol] + H+ [cytosol] + Octadecenoyl-CoA (n-C18:1CoA) [cytosol] + Diphosphate [cytosol]
   Genes: NQ495_RS02525 [WP_009134542_1] or NQ495_RS05595 [WP_040294200_1]

96. Fatty-acid-CoA thioesterase (octadecenoate)
   H2O + Octadecenoyl-CoA (n-C18:1CoA) => Coenzyme A + H+ + Octadecenoate (n-C18:1)  (cytosol)

97. Fatty-acid-CoA ligase (hexanoate transport via vectoral Co-A coupling)
   ATP [cytosol] + Coenzyme A [cytosol] + H+ [periplasm] + Hexanoate (n-C6:0) [periplasm] => AMP [cytosol] + H+ [cytosol] + Hexanoyl-CoA (n-C6:0CoA) [cytosol] + Diphosphate [cytosol]
   Genes: NQ495_RS02525 [WP_009134542_1] or NQ495_RS05595 [WP_040294200_1]

98. Fatty-acid-CoA thioesterase (hexanoate)
   H2O + Hexanoyl-CoA (n-C6:0CoA) => Coenzyme A + H+ + Hexanoate (n-C6:0)  (cytosol)

99. Fatty-acid-CoA ligase (octanoate transport via vectoral Co-A coupling)
   ATP [cytosol] + Coenzyme A [cytosol] + H+ [periplasm] + Octanoate (n-C8:0) [periplasm] => AMP [cytosol] + H+ [cytosol] + Octanoyl-CoA (n-C8:0CoA) [cytosol] + Diphosphate [cytosol]
   Genes: NQ495_RS02525 [WP_009134542_1] or NQ495_RS05595 [WP_040294200_1]

100. Fatty-acid-CoA thioesterase (octanoate)
   H2O + Octanoyl-CoA (n-C8:0CoA) => Coenzyme A + H+ + Octanoate (n-C8:0)  (cytosol)

101. Alpha-D-glucose cytidylyltransferase, EC 2.7.7.33
   CTP + D-Glucose 1-phosphate + H+ <=> Diphosphate + CDP-glucose  (cytosol)

102. CDP glucose 4 6 dehydratase, EC 4.2.1.45
   CDP-glucose => H2O + CDP-4-dehydro-6-deoxy-D-glucose  (cytosol)

103. CDP 4 dehydro 6 deoxyglucose reductase
   H+ + Nicotinamide adenine dinucleotide - reduced + CDP-4-dehydro-6-deoxy-D-glucose => H2O + Nicotinamide adenine dinucleotide + CDP-4-dehydro-3-6-dideoxy-D-glucose  (cytosol)

104. CDP abequose synthase
   H+ + Nicotinamide adenine dinucleotide - reduced + CDP-4-dehydro-3-6-dideoxy-D-glucose => Nicotinamide adenine dinucleotide + CDP-abequose  (cytosol)

105. Abequosyl transferase
   CDP-abequose + Undecaprenyl diphosphate galactose-rhamnose-mannose => CDP + H+ + Undecaprenyl diphosphate galactose-rhamnose-mannose-abequose  (cytosol)

106. O-antigen Acetyl-Transferase
   Acetyl-CoA + Undecaprenyl diphosphate galactose-rhamnose-mannose-abequose => Coenzyme A + Undecaprenyl diphosphate galactose-rhamnose-mannose-abequose-acetyl  (cytosol)

107. Glucose-1-phosphate thymidylyltransferase, EC 2.7.7.24
   DTTP + D-Glucose 1-phosphate + H+ => DTDPglucose + Diphosphate  (cytosol)
   Genes: rfbA [WP_009135148_1]

108. DTDPglucose 4,6-dehydratase, EC 4.2.1.46
   DTDPglucose => DTDP-4-dehydro-6-deoxy-D-glucose + H2O  (cytosol)
   Genes: rfbB [WP_009133376_1]

109. DTDP-4-dehydrorhamnose 3,5-epimerase, EC 5.1.3.13
   DTDP-4-dehydro-6-deoxy-D-glucose => DTDP-4-dehydro-6-deoxy-L-mannose  (cytosol)
   Genes: rfbC [WP_009135149_1]

110. DTDP-4-dehydrorhamnose reductase, EC 1.1.1.133
   DTDP-4-dehydro-6-deoxy-L-mannose + H+ + Nicotinamide adenine dinucleotide phosphate - reduced => DTDP-L-rhamnose + Nicotinamide adenine dinucleotide phosphate  (cytosol)
   Genes: rfbD [WP_040294365_1]

111. Rhamnosyl transferase
   DTDP-L-rhamnose + Undecaprenyl diphosphate galactose => DTDP + H+ + Undecaprenyl diphosphate galactose-rhamnose  (cytosol)

112. Mannosyl transferase
   GDP-D-mannose + Undecaprenyl diphosphate galactose-rhamnose => GDP + H+ + Undecaprenyl diphosphate galactose-rhamnose-mannose  (cytosol)

113. Glutamine-fructose-6-phosphate transaminase, EC 2.6.1.16
   D-Fructose 6-phosphate + L-Glutamine => D-Glucosamine 6-phosphate + L-Glutamate  (cytosol)
   Genes: glmS [WP_009134855_1]

114. Glutamate racemase, EC 5.1.1.3
   D-Glutamate <=> L-Glutamate  (cytosol)
   Genes: murI [WP_009133999_1]

115. Myo-inositol 1-phosphatase, EC 3.1.3.25
   H2O + 1D-myo-Inositol 1-phosphate => Myo-Inositol + Phosphate  (cytosol)
   Genes: NQ495_RS11565 [WP_009135099_1]

116. UDP-N-acetylglucosamine diphosphorylase, EC 2.7.7.23
   N-Acetyl-D-glucosamine 1-phosphate + H+ + UTP => Diphosphate + UDP-N-acetyl-D-glucosamine  (cytosol)

117. UDP-N-acetylglucosamine 1-carboxyvinyltransferase, EC 2.5.1.7
   Phosphoenolpyruvate + UDP-N-acetyl-D-glucosamine => Phosphate + UDP-N-acetyl-3-O-(1-carboxyvinyl)-D-glucosamine  (cytosol)
   Genes: murA [WP_009133640_1]

118. UDP-N-acetylenolpyruvoylglucosamine reductase, EC 1.3.1.98
   H+ + Nicotinamide adenine dinucleotide phosphate - reduced + UDP-N-acetyl-3-O-(1-carboxyvinyl)-D-glucosamine => Nicotinamide adenine dinucleotide phosphate + UDP-N-acetylmuramate  (cytosol)
   Genes: murB [WP_009133285_1]

119. UDP-N-acetylmuramoyl-L-alanine synthetase, EC 6.3.2.8
   L-Alanine + ATP + UDP-N-acetylmuramate => ADP + H+ + Phosphate + UDP-N-acetylmuramoyl-L-alanine  (cytosol)
   Genes: murC [WP_009133144_1]

120. UDP-N-acetylmuramoyl-L-alanyl-D-glutamate synthetase, EC 6.3.2.9
   ATP + D-Glutamate + UDP-N-acetylmuramoyl-L-alanine => ADP + H+ + Phosphate + UDP-N-acetylmuramoyl-L-alanyl-D-glutamate  (cytosol)
   Genes: murD [WP_009133140_1]

121. UDP-N-acetylmuramoyl-L-alanyl-D-glutamyl-meso-2,6-diaminopimelate synthetase, EC 6.3.2.13
   Meso-2,6-Diaminoheptanedioate + ATP + UDP-N-acetylmuramoyl-L-alanyl-D-glutamate => ADP + H+ + Phosphate + UDP-N-acetylmuramoyl-L-alanyl-D-gamma-glutamyl-meso-2,6-diaminopimelate  (cytosol)
   Genes: NQ495_RS10130 [WP_040294127_1]

122. Undecaprenyl-diphosphatase
   H2O + Undecaprenyl diphosphate => H+ + Phosphate + Undecaprenyl phosphate  (cytosol)
   Genes: NQ495_RS05465 [WP_009133956_1]

123. Undecaprenol-phosphate galactosephosphotransferase
   2 H+ + Undecaprenyl phosphate + UDPgalactose => UMP + Undecaprenyl diphosphate galactose  (cytosol)

124. UDPglucose 6-dehydrogenase, EC 1.1.1.22
   H2O + 2 Nicotinamide adenine dinucleotide + UDPglucose => 3 H+ + 2 Nicotinamide adenine dinucleotide - reduced + UDP-D-glucuronate  (cytosol)
   Genes: NQ495_RS07410 [WP_009133582_1]

125. GDP-mannose phyrophosphatase, EC 3.6.1.21
   GDP-D-mannose + H2O => GMP + 2 H+ + D-Mannose 1-phosphate  (cytosol)

126. Mannose-1-phosphate guanylyltransferase (GDP), EC 2.7.7.22
   GDP + H+ + D-Mannose 1-phosphate => GDP-D-mannose + Phosphate  (cytosol)
   Genes: NQ495_RS10880 [WP_009133289_1] or NQ495_RS11230 [WP_009133359_1]

Subsystem: Cell Envelope Biosynthesis